Pathway: Microbial metabolism in diverse environments - Campylobacter showae
KEGG pathway csho01120
Organism: Campylobacter showae (Prokaryotes > Bacteria > Campylobacterota > Campylobacter)
Genes are placed on KEGG's reference pathway by orthology. The organism may not use every step.
Class: Pathway map

Pentose phosphate pathway, non-oxidative phase, fructose-6P => ribose-5P (module M00007, complete in this genome):
1. D-Fructose 6-phosphate + D-Glyceraldehyde 3-phosphate <=> D-Erythrose 4-phosphate + D-Xylulose 5-phosphate (R01067, EC 2.2.1.1). Catalysed by transketolase: tkt (CSHOW_1947).
2. D-Erythrose 4-phosphate + D-Fructose 6-phosphate <=> Sedoheptulose 7-phosphate + D-Glyceraldehyde 3-phosphate. Sedoheptulose 7-phosphate + D-Glyceraldehyde 3-phosphate <=> D-Erythrose 4-phosphate + D-Fructose 6-phosphate (R08575, EC 2.2.1.2). Catalysed by transaldolase: tal (CSHOW_0260).
3. Sedoheptulose 7-phosphate + D-Glyceraldehyde 3-phosphate <=> D-Ribose 5-phosphate + D-Xylulose 5-phosphate (R01641, EC 2.2.1.1). Catalysed by transketolase: tkt.
4. D-Xylulose 5-phosphate <=> D-Ribulose 5-phosphate. D-Ribulose 5-phosphate <=> D-Xylulose 5-phosphate (R01529, EC 5.1.3.1). Catalysed by ribulose-phosphate 3-epimerase: rpe (CSHOW_1273).
5. D-Ribulose 5-phosphate <=> D-Ribose 5-phosphate. D-Ribose 5-phosphate <=> D-Ribulose 5-phosphate (R01056, EC 5.3.1.6). Catalysed by ribose 5-phosphate isomerase B: rpiB (CSHOW_0671).

Dissimilatory nitrate reduction, nitrate => ammonia (module M00530, complete in this genome):
1. Nitrate => Nitrite. Nitrite + Acceptor + H2O <=> Nitrate + Reduced acceptor (R00798, EC 1.7.99.-). Catalysed by nitrate reductase (cytochrome): napA (CSHOW_1440); nitrate reductase (cytochrome), electron transfer subunit: napB (CSHOW_1437). Alternatively: 2 Ferrocytochrome + Nitrate <=> 2 Ferricytochrome + Nitrite + H2O (R03071, EC 1.9.6.1). Catalysed by nitrate reductase (cytochrome): napA.
2. Nitrite <=> Ammonia. Ammonia + 2 H2O + 6 Ferricytochrome c <=> Nitrite + 6 Ferrocytochrome c + 6 H+ (R05712, EC 1.7.2.2). Catalysed by nitrite reductase (cytochrome c-552): nrfA (CSHOW_0251); cytochrome c nitrite reductase small subunit: nrfH (CSHOW_0250).

Phosphate acetyltransferase-acetate kinase pathway, acetyl-CoA => acetate (module M00579, complete in this genome):
1. Acetyl-CoA <=> Acetyl phosphate. Acetyl-CoA + Orthophosphate <=> CoA + Acetyl phosphate (R00230, EC 2.3.1.8). Catalysed by phosphate acetyltransferase: pta (CSHOW_0999).
2. Acetyl phosphate <=> Acetate. ATP + Acetate <=> ADP + Acetyl phosphate (R00315, EC 2.7.2.1). Catalysed by acetate kinase: ackA (CSHOW_0998).

Reductive pentose phosphate cycle (Calvin cycle) (module M00165, partly present):
1. CO2 + D-Ribulose 1,5-bisphosphate <=> 3-Phospho-D-glycerate. Reaction R00024. No gene is listed for this step.
2. 3-Phospho-D-glycerate <=> 3-Phospho-D-glyceroyl phosphate. ATP + 3-Phospho-D-glycerate <=> ADP + 3-Phospho-D-glyceroyl phosphate (R01512, EC 2.7.2.3). Catalysed by phosphoglycerate kinase: pgk (CSHOW_1591).
3. 3-Phospho-D-glyceroyl phosphate <=> D-Glyceraldehyde 3-phosphate. D-Glyceraldehyde 3-phosphate + Orthophosphate + NAD+ <=> 3-Phospho-D-glyceroyl phosphate + NADH + H+ (R01061, EC 1.2.1.12). Catalysed by glyceraldehyde 3-phosphate dehydrogenase (phosphorylating): gapA (CSHOW_1592).
4. D-Glyceraldehyde 3-phosphate <=> Glycerone phosphate (R01015, EC 5.3.1.1). Catalysed by triosephosphate isomerase (TIM): tpiA (CSHOW_1590).
5. D-Glyceraldehyde 3-phosphate + Glycerone phosphate <=> D-Fructose 1,6-bisphosphate. D-Fructose 1,6-bisphosphate <=> Glycerone phosphate + D-Glyceraldehyde 3-phosphate (R01068, EC 4.1.2.13). Catalysed by fructose-bisphosphate aldolase, class II: fbaA (CSHOW_1215).
6. D-Fructose 1,6-bisphosphate <=> D-Fructose 6-phosphate. D-Fructose 1,6-bisphosphate + H2O <=> D-Fructose 6-phosphate + Orthophosphate (R00762, EC 3.1.3.11). Catalysed by fructose-1,6-bisphosphatase I: fbp (CSHOW_0654).
7. D-Fructose 6-phosphate + D-Glyceraldehyde 3-phosphate <=> D-Erythrose 4-phosphate + D-Xylulose 5-phosphate. Reaction R01067 (tkt), as in step 1 of module M00007.
8. D-Erythrose 4-phosphate + Glycerone phosphate <=> Sedoheptulose 1,7-bisphosphate. Sedoheptulose 1,7-bisphosphate <=> Glycerone phosphate + D-Erythrose 4-phosphate (R01829, EC 4.1.2.13). Catalysed by fructose-bisphosphate aldolase, class II: fbaA.
9. From the product of step 7: D-Erythrose 4-phosphate + D-Fructose 6-phosphate <=> Sedoheptulose 7-phosphate + D-Glyceraldehyde 3-phosphate. Reaction R08575 (tal), as in step 2 of module M00007.
10. From the product of step 8: Sedoheptulose 1,7-bisphosphate <=> Sedoheptulose 7-phosphate. Reaction R01845. No gene is listed for this step.
11. Sedoheptulose 7-phosphate + D-Glyceraldehyde 3-phosphate <=> D-Ribose 5-phosphate + D-Xylulose 5-phosphate. Reaction R01641 (tkt), as in step 3 of module M00007.
12. D-Ribose 5-phosphate <=> D-Ribulose 5-phosphate. Reaction R01056 (rpiB), as in step 5 of module M00007.
13. From the product of step 11: D-Xylulose 5-phosphate <=> D-Ribulose 5-phosphate. Reaction R01529 (rpe), as in step 4 of module M00007.
14. D-Ribulose 5-phosphate <=> D-Ribulose 1,5-bisphosphate. Reaction R01523. No gene is listed for this step.

Reductive citrate cycle (Arnon-Buchanan cycle) (module M00173, partly present):
1. Acetyl-CoA <=> Pyruvate. 2 Reduced ferredoxin + Acetyl-CoA + CO2 + 2 H+ <=> 2 Oxidized ferredoxin + Pyruvate + CoA (R01196, EC 1.2.7.1, 1.2.7.11). Catalysed by 2-oxoglutarate/2-oxoacid ferredoxin oxidoreductase subunit alpha: oorA (CSHOW_0945); 2-oxoglutarate/2-oxoacid ferredoxin oxidoreductase subunit beta: oorB (CSHOW_0946); pyruvate-ferredoxin/flavodoxin oxidoreductase: por (CSHOW_1721). Alternatively: Pyruvate + CoA + Oxidized flavodoxin <=> Acetyl-CoA + CO2 + Reduced flavodoxin (R10866, EC 1.2.8.1). Catalysed by pyruvate-ferredoxin/flavodoxin oxidoreductase: por.
2. Pyruvate <=> Phosphoenolpyruvate. Reaction R00199 or R00206. No gene is listed for this step.
3. Phosphoenolpyruvate <=> Oxaloacetate. Reaction R00345. No gene is listed for this step.
* Alternative to steps 2-3: Pyruvate <=> Oxaloacetate. ATP + Pyruvate + HCO3- <=> ADP + Orthophosphate + Oxaloacetate (R00344, EC 6.4.1.1). Catalysed by pyruvate carboxylase subunit A: pycA (CSHOW_1022); pyruvate carboxylase subunit B: pycB (CSHOW_0570).
4. Oxaloacetate <=> (S)-Malate. (S)-Malate + NAD+ <=> Oxaloacetate + NADH + H+ (R00342, EC 1.1.1.37). Catalysed by malate dehydrogenase: mdh (CSHOW_0942).
5. (S)-Malate <=> Fumarate. (S)-Malate <=> Fumarate + H2O (R01082, EC 4.2.1.2). Catalysed by fumarate hydratase subunit alpha: CSHOW_1912; fumarate hydratase subunit beta: CSHOW_1911; fumarate hydratase, class II: fumC (CSHOW_0920).
6. Fumarate <=> Succinate. Quinone + Succinate <=> Hydroquinone + Fumarate (R02164, EC 1.3.5.1). Catalysed by succinate dehydrogenase flavoprotein subunit: frdA (CSHOW_1472); succinate dehydrogenase iron-sulfur subunit: frdB (CSHOW_1471); succinate dehydrogenase subunit C: frdC (CSHOW_1473).
7. Succinate <=> Succinyl-CoA. Reaction R00405. No gene is listed for this step.
8. Succinyl-CoA <=> 2-Oxoglutarate. 2 Reduced ferredoxin + Succinyl-CoA + CO2 + 2 H+ <=> 2 Oxidized ferredoxin + 2-Oxoglutarate + CoA (R01197, EC 1.2.7.11, 1.2.7.3). Catalysed by 2-oxoglutarate/2-oxoacid ferredoxin oxidoreductase subunit alpha: oorA; 2-oxoglutarate/2-oxoacid ferredoxin oxidoreductase subunit beta: oorB; 2-oxoglutarate ferredoxin oxidoreductase subunit delta: oorD (CSHOW_0944); 2-oxoglutarate ferredoxin oxidoreductase subunit gamma: oorC (CSHOW_0947).
9. 2-Oxoglutarate <=> Isocitrate. Isocitrate + NADP+ <=> 2-Oxoglutarate + CO2 + NADPH + H+ (R00267, EC 1.1.1.42). Catalysed by isocitrate dehydrogenase: icd (CSHOW_0941).
10. Isocitrate <=> cis-Aconitate. Isocitrate <=> cis-Aconitate + H2O (R01900, EC 4.2.1.3). Catalysed by aconitate hydratase 2 / 2-methylisocitrate dehydratase: acnB (CSHOW_1065).
11. cis-Aconitate <=> Citrate. Citrate <=> cis-Aconitate + H2O (R01325, EC 4.2.1.3). Catalysed by aconitate hydratase 2 / 2-methylisocitrate dehydratase: acnB.
12. Citrate <=> (3S)-Citryl-CoA. Reaction R01322. No gene is listed for this step.
13. (3S)-Citryl-CoA <=> Oxaloacetate + Acetyl-CoA. Reaction R00354. No gene is listed for this step.

Pentose phosphate pathway (Pentose phosphate cycle) (module M00004, partly present):
1. beta-D-Glucose 6-phosphate <=> D-Glucono-1,5-lactone 6-phosphate. Reaction R02736 or R10907. No gene is listed for this step.
2. D-Glucono-1,5-lactone 6-phosphate <=> 6-Phospho-D-gluconate. Reaction R02035. No gene is listed for this step.
3. 6-Phospho-D-gluconate <=> D-Ribulose 5-phosphate. Reaction R01528 or R10221. No gene is listed for this step.
4. D-Ribulose 5-phosphate <=> D-Xylulose 5-phosphate. Reaction R01529 (rpe), as in step 4 of module M00007.
5. From the product of step 3: D-Ribulose 5-phosphate <=> D-Ribose 5-phosphate. Reaction R01056 (rpiB), as in step 5 of module M00007.
6. D-Ribose 5-phosphate + D-Xylulose 5-phosphate <=> Sedoheptulose 7-phosphate + D-Glyceraldehyde 3-phosphate. Reaction R01641 (tkt), as in step 3 of module M00007.
7. Sedoheptulose 7-phosphate + D-Glyceraldehyde 3-phosphate <=> D-Erythrose 4-phosphate + D-Fructose 6-phosphate. Reaction R08575 (tal), as in step 2 of module M00007.
8. D-Erythrose 4-phosphate + D-Xylulose 5-phosphate <=> D-Fructose 6-phosphate + D-Glyceraldehyde 3-phosphate. Reaction R01067 (tkt), as in step 1 of module M00007.
9. D-Fructose 6-phosphate <=> alpha-D-Glucose 6-phosphate. alpha-D-Glucose 6-phosphate <=> D-Fructose 6-phosphate (R13199, EC 5.3.1.9). Catalysed by glucose-6-phosphate isomerase: pgi (CSHOW_1427).
10. alpha-D-Glucose 6-phosphate <=> beta-D-Glucose 6-phosphate (R02739, EC 5.3.1.9). Catalysed by glucose-6-phosphate isomerase: pgi.

Denitrification, nitrate => nitrogen (module M00529, partly present):
1. Nitrate <=> Nitrite. Reaction R00798 (napA, napB), as in step 1 of module M00530.
* Alternative to step 1: Nitrate => Nitrite. Reaction R03071 (napA), as in step 1 of module M00530.
2. Nitrite <=> Nitric oxide. Reaction R00783 or R00785. No gene is listed for this step.
3. Nitric oxide <=> Nitrous oxide. 2 Nitric oxide + 2 Ferrocytochrome c + 2 H+ <=> Nitrous oxide + 2 Ferricytochrome c + H2O (R00294, EC 1.7.2.5). Catalysed by nitric oxide reductase subunit B: norZ (CSHOW_0119).
4. Nitrous oxide <=> Nitrogen. Nitrogen + 2 Ferricytochrome c + H2O <=> Nitrous oxide + 2 Ferrocytochrome c + 2 H+ (R02804, EC 1.7.2.4). Catalysed by nitrous-oxide reductase: nosZ (CSHOW_0473).

Further reactions:
* Acetyl-CoA <=> Malonyl-CoA. ATP + Acetyl-CoA + HCO3- <=> ADP + Orthophosphate + Malonyl-CoA (R00742, EC 6.4.1.2). Catalysed by acetyl-CoA carboxylase, biotin carboxylase subunit: accC (CSHOW_1819); acetyl-CoA carboxylase carboxyl transferase subunit alpha: accA (CSHOW_1641); acetyl-CoA carboxylase carboxyl transferase subunit beta: accD (CSHOW_0377); acetyl-CoA carboxylase biotin carboxyl carrier protein: accB (CSHOW_1820).
* 2-Hydroxymuconate <=> gamma-Oxalocrotonate (R03966, EC 5.3.2.6). Catalysed by 4-oxalocrotonate tautomerase: CSHOW_0175, CSHOW_1305.
* 2-Hydroxy-5-methyl-cis,cis-muconate <=> 2-Oxo-5-methyl-cis-muconate (R05389, EC 5.3.2.6). Catalysed by 4-oxalocrotonate tautomerase: CSHOW_0175, CSHOW_1305.
* Oxaloacetate + Acetyl-CoA <=> Citrate. Citrate + CoA <=> Acetyl-CoA + H2O + Oxaloacetate (R00351, EC 2.3.3.1). Catalysed by citrate synthase: gltA (CSHOW_1857).
* Isocitrate <=> Oxalosuccinate. Isocitrate + NADP+ <=> Oxalosuccinate + NADPH + H+ (R01899, EC 1.1.1.42). Catalysed by isocitrate dehydrogenase: icd.
* Oxalosuccinate <=> 2-Oxoglutarate. Oxalosuccinate <=> 2-Oxoglutarate + CO2 (R00268, EC 1.1.1.42). Catalysed by isocitrate dehydrogenase: icd.
* 2-Oxoglutarate <=> L-Glutamate. L-Glutamate + NADP+ + H2O <=> 2-Oxoglutarate + Ammonia + NADPH + H+ (R00248, EC 1.4.1.4). Catalysed by glutamate dehydrogenase (NADP+): gdhA (CSHOW_1694).
* Glycine <=> L-Serine. 5,10-Methylenetetrahydrofolate + Glycine + H2O <=> Tetrahydrofolate + L-Serine (R00945, EC 2.1.2.1). Catalysed by glycine hydroxymethyltransferase: glyA (CSHOW_0534).
* D-Glycerate <=> 2-Phospho-D-glycerate. D-Glycerate + ATP <=> 2-Phospho-D-glycerate + ADP (R08572, EC 2.7.1.165). Catalysed by glycerate 2-kinase: garK (CSHOW_0241).
* 2-Phospho-D-glycerate <=> Phosphoenolpyruvate. 2-Phospho-D-glycerate <=> Phosphoenolpyruvate + H2O (R00658, EC 4.2.1.11). Catalysed by enolase 1/2/3: eno (CSHOW_1877).
* 2-Hydroxy-6-ketononatrienedioate <=> 2-Hydroxy-2,4-pentadienoate. 2-Hydroxy-6-ketononatrienedioate + H2O <=> 2-Hydroxy-2,4-pentadienoate + Fumarate (R06789, EC 3.7.1.14). Catalysed by 2-hydroxy-6-oxonona-2,4-dienedioate hydrolase: CSHOW_0971.
* Coenzyme M 7-mercaptoheptanoylthreonine-phosphate heterodisulfide <=> Coenzyme B + Coenzyme M. Coenzyme B + Coenzyme M + 2 Reduced ferredoxin + 2 CO2 + 2 H+ <=> Coenzyme M 7-mercaptoheptanoylthreonine-phosphate heterodisulfide + 2 Oxidized ferredoxin + 2 Formate (R11944, EC 1.8.98.6). Catalysed by formate dehydrogenase (coenzyme F420) alpha subunit: fdhH (CSHOW_0456).
* Formate + Tetrahydrofolate <=> 10-Formyltetrahydrofolate. Tetrahydrofolate + Formate + ATP <=> ADP + Orthophosphate + 10-Formyltetrahydrofolate (R00943, EC 6.3.4.3). Catalysed by formate--tetrahydrofolate ligase: fhs (CSHOW_0319).
* 10-Formyltetrahydrofolate <=> 5,10-Methenyltetrahydrofolate. 5,10-Methenyltetrahydrofolate + H2O <=> 10-Formyltetrahydrofolate + H+ (R01655, EC 3.5.4.9). Catalysed by methylenetetrahydrofolate dehydrogenase (NADP+) / methenyltetrahydrofolate cyclohydrolase: folD (CSHOW_0674).
* 5,10-Methenyltetrahydrofolate <=> 5,10-Methylenetetrahydrofolate. 5,10-Methylenetetrahydrofolate + NADP+ <=> 5,10-Methenyltetrahydrofolate + NADPH (R01220, EC 1.5.1.5). Catalysed by methylenetetrahydrofolate dehydrogenase (NADP+) / methenyltetrahydrofolate cyclohydrolase: folD.
* (2R)-3-Sulfolactate <=> 3-Sulfopyruvate. (2R)-3-Sulfolactate + NAD+ <=> 3-Sulfopyruvate + NADH + H+ (R07136, EC 1.1.1.37). Catalysed by malate dehydrogenase: mdh.
* L-Aspartate <=> 4-Phospho-L-aspartate. ATP + L-Aspartate <=> ADP + 4-Phospho-L-aspartate (R00480, EC 2.7.2.4). Catalysed by aspartate kinase: lysC (CSHOW_0770).
* 4-Phospho-L-aspartate <=> L-Aspartate 4-semialdehyde. L-Aspartate 4-semialdehyde + Orthophosphate + NADP+ <=> 4-Phospho-L-aspartate + NADPH + H+ (R02291, EC 1.2.1.11). Catalysed by aspartate-semialdehyde dehydrogenase: asd (CSHOW_0413).
* Oxaloacetate <=> Phosphoenolpyruvate. ATP + Oxaloacetate <=> ADP + Phosphoenolpyruvate + CO2 (R00341, EC 4.1.1.49). Catalysed by phosphoenolpyruvate carboxykinase (ATP): pckA (CSHOW_0571).
* (S)-Malate <=> Pyruvate + CO2. (S)-Malate + NADP+ <=> Pyruvate + CO2 + NADPH + H+ (R00216, EC 1.1.1.40). Catalysed by malate dehydrogenase (oxaloacetate-decarboxylating)(NADP+): mez (CSHOW_1814).
* Sulfate <=> Adenylyl sulfate. ATP + Sulfate <=> Diphosphate + Adenylyl sulfate (R00529, EC 2.7.7.4). Catalysed by sulfate adenylyltransferase: sat (CSHOW_1396).
* (Z)-But-2-ene-1,2,3-tricarboxylate <=> (2S,3R)-3-Hydroxybutane-1,2,3-tricarboxylate. (2S,3R)-3-Hydroxybutane-1,2,3-tricarboxylate <=> (Z)-But-2-ene-1,2,3-tricarboxylate + H2O (R04425, EC 4.2.1.99). Catalysed by aconitate hydratase 2 / 2-methylisocitrate dehydratase: acnB.
* Acetaldehyde <=> Acetate. Acetaldehyde + NAD+ + H2O <=> Acetate + NADH + H+ (R00710, EC 1.2.1.3). Catalysed by aldehyde dehydrogenase (NAD+): aldB (CSHOW_0173).
* Glycolate <=> Glyoxylate. Glycolate + Oxygen <=> Glyoxylate + Hydrogen peroxide (R00475, EC 1.1.3.15). Catalysed by glycolate dehydrogenase FAD-linked subunit: CSHOW_1242; glycolate dehydrogenase iron-sulfur subunit: CSHOW_0492.
* Glycolate <=> Glyoxylate. Glycolate + Acceptor <=> Glyoxylate + Reduced acceptor (R00476, EC 1.1.99.14). Catalysed by glycolate dehydrogenase FAD-linked subunit: CSHOW_1242; glycolate dehydrogenase iron-sulfur subunit: CSHOW_0492.
* Succinate + 2-Hydroxy-2,4-pentadienoate <=> 2-Hydroxy-6-oxonona-2,4-diene-1,9-dioate. 2-Hydroxy-2,4-pentadienoate + Succinate <=> 2-Hydroxy-6-oxonona-2,4-diene-1,9-dioate + H2O (R02603, EC 3.7.1.14). Catalysed by 2-hydroxy-6-oxonona-2,4-dienedioate hydrolase: CSHOW_0971.
* Pyruvate <=> Phosphoenolpyruvate. ATP + Pyruvate <=> ADP + Phosphoenolpyruvate (R00200, EC 2.7.1.40). Catalysed by pyruvate kinase: pykF (CSHOW_0538).
* L-Glutamate <=> L-Glutamyl-tRNA(Glu). tRNA(Glu) + L-Glutamate + ATP <=> L-Glutamyl-tRNA(Glu) + Diphosphate + AMP (R05578, EC 6.1.1.17). Catalysed by glutamyl-tRNA synthetase: gltX1 (CSHOW_0649), gltX2 (CSHOW_1813).
* L-Glutamyl-tRNA(Glu) <=> (S)-4-Amino-5-oxopentanoate. L-Glutamyl-tRNA(Glu) + NADPH + H+ <=> (S)-4-Amino-5-oxopentanoate + tRNA(Glu) + NADP+ (R04109, EC 1.2.1.70). Catalysed by glutamyl-tRNA reductase: hemA (CSHOW_1136).
* (S)-4-Amino-5-oxopentanoate <=> 5-Aminolevulinate. 5-Aminolevulinate <=> (S)-4-Amino-5-oxopentanoate (R02272, EC 5.4.3.8). Catalysed by glutamate-1-semialdehyde 2,1-aminomutase: hemL (CSHOW_0676).
* 5-Aminolevulinate <=> Porphobilinogen. 2 5-Aminolevulinate <=> Porphobilinogen + 2 H2O (R00036, EC 4.2.1.24). Catalysed by porphobilinogen synthase: hemB (CSHOW_0488).
* Porphobilinogen <=> Hydroxymethylbilane. 4 Porphobilinogen + H2O <=> Hydroxymethylbilane + 4 Ammonia (R00084, EC 2.5.1.61). Catalysed by hydroxymethylbilane synthase: hemC (CSHOW_1133).
* Hydroxymethylbilane <=> Uroporphyrinogen III. Hydroxymethylbilane <=> Uroporphyrinogen III + H2O (R03165, EC 4.2.1.75). Catalysed by uroporphyrinogen-III synthase: hemD (CSHOW_0555).
* 3-Phospho-D-glycerate <=> 3-Phosphonooxypyruvate. 3-Phospho-D-glycerate + NAD+ <=> 3-Phosphonooxypyruvate + NADH + H+ (R01513, EC 1.1.1.95). Catalysed by D-3-phosphoglycerate dehydrogenase / 2-oxoglutarate reductase: serA (CSHOW_0586).
* D-Ribose 5-phosphate <=> 5-Phospho-alpha-D-ribose 1-diphosphate. ATP + D-Ribose 5-phosphate <=> AMP + 5-Phospho-alpha-D-ribose 1-diphosphate (R01049, EC 2.7.6.1). Catalysed by ribose-phosphate pyrophosphokinase: prs (CSHOW_0410).
* D-Lysine <=> 6-Amino-2-oxohexanoate. D-Lysine + 2-Oxo acid <=> 6-Amino-2-oxohexanoate + D-Amino acid (R02851, EC 2.6.1.21). Catalysed by D-alanine transaminase: CSHOW_1162.
* L-Serine <=> O-Acetyl-L-serine. L-Serine + Acetyl-CoA <=> O-Acetyl-L-serine + CoA (R00586, EC 2.3.1.30). Catalysed by serine O-acetyltransferase: cysE (CSHOW_1275).
* Hydrogen sulfide + O-Acetyl-L-serine <=> Acetate + L-Cysteine. O-Acetyl-L-serine + Hydrogen sulfide <=> L-Cysteine + Acetate (R00897, EC 2.5.1.47). Catalysed by cysteine synthase: cysK (CSHOW_1276).
* L-Serine <=> 5,10-Methylenetetrahydromethanopterin. L-Serine + 5,6,7,8-Tetrahydromethanopterin <=> 5,10-Methylenetetrahydromethanopterin + Glycine + H2O (R09099, EC 2.1.2.1). Catalysed by glycine hydroxymethyltransferase: glyA.
* 2-Phospho-D-glycerate <=> 3-Phospho-D-glycerate (R01518, EC 5.4.2.12). Catalysed by 2,3-bisphosphoglycerate-independent phosphoglycerate mutase: pgm (CSHOW_1645).
* alpha-D-Glucose 6-phosphate <=> beta-D-Fructose 6-phosphate (R02740, EC 5.3.1.9). Catalysed by glucose-6-phosphate isomerase: pgi.
* 4-Hydroxybenzoate <=> Phenol. 4-Hydroxybenzoate <=> Phenol + CO2 (R01238, EC 4.1.1.61). Catalysed by flavin prenyltransferase: ubiX (CSHOW_1011).
* Formate <=> CO2. Formate + NAD+ <=> H+ + CO2 + NADH (R00519, EC 1.17.1.9). Catalysed by formate dehydrogenase major subunit: fdhA (CSHOW_0454), fdhF (CSHOW_1801); formate dehydrogenase iron-sulfur subunit: fdhB (CSHOW_0455), fdhG (CSHOW_1800); formate dehydrogenase subunit gamma: fdhC (CSHOW_1764).
* Formate <=> CO2. Formate + Coenzyme F420 <=> CO2 + Reduced coenzyme F420 (R10797, EC 1.17.98.3). Catalysed by formate dehydrogenase (coenzyme F420) alpha subunit: fdhH.
* L-Aspartate 4-semialdehyde <=> (2S,4S)-4-Hydroxy-2,3,4,5-tetrahydrodipicolinate. L-Aspartate 4-semialdehyde + Pyruvate <=> (2S,4S)-4-Hydroxy-2,3,4,5-tetrahydrodipicolinate + H2O (R10147, EC 4.3.3.7). Catalysed by 4-hydroxy-tetrahydrodipicolinate synthase: dapA (CSHOW_0957).
* Ammonia <=> L-Glutamine. ATP + L-Glutamate + Ammonia <=> ADP + Orthophosphate + L-Glutamine (R00253, EC 6.3.1.2). Catalysed by glutamine synthetase: glnA (CSHOW_0702).
* 3'-Phosphoadenylyl sulfate <=> Adenylyl sulfate. 3'-Phosphoadenylyl sulfate + H2O <=> Adenylyl sulfate + Orthophosphate (R00508, EC 3.1.3.7). Catalysed by 3'(2'), 5'-bisphosphate nucleotidase: cysQ (CSHOW_1858).
* Hydrogen sulfide <=> Polysulfide. n Hydrogen sulfide + n Quinone <=> Polysulfide + n Hydroquinone (R10152, EC 1.8.5.4). Catalysed by sulfide:quinone oxidoreductase: CSHOW_1705.
* Thiosulfate <=> Hydrogen sulfide. Thiosulfate + Menaquinol <=> Sulfite + Hydrogen sulfide + Menaquinone (R10149, EC 1.8.5.5). Catalysed by thiosulfate reductase / polysulfide reductase chain A: CSHOW_1391.
* Thiosulfate <=> Tetrathionate. Tetrathionate + 2 e- <=> 2 Thiosulfate (R10150). Catalysed by tetrathionate reductase subunit A: ttrD (CSHOW_0996); tetrathionate reductase subunit B: ttrE (CSHOW_0995).
* D-Glucose 1-phosphate <=> UDP-glucose. UTP + D-Glucose 1-phosphate <=> Diphosphate + UDP-glucose (R00289, EC 2.7.7.9). Catalysed by UTP--glucose-1-phosphate uridylyltransferase: galU (CSHOW_1426).
* UDP-glucose <=> UDP-glucuronate. UDP-glucose + H2O + 2 NAD+ <=> UDP-glucuronate + 2 NADH + 2 H+ (R00286, EC 1.1.1.22). Catalysed by UDPglucose 6-dehydrogenase: ugd (CSHOW_1526).
* O-Phospho-L-serine <=> L-Serine. O-Phospho-L-serine + H2O <=> L-Serine + Orthophosphate (R00582, EC 3.1.3.3). Catalysed by phosphoserine phosphatase: serB (CSHOW_0259).
* D-Fructose 1-phosphate <=> Glycerone phosphate. D-Fructose 1-phosphate <=> Glycerone phosphate + D-Glyceraldehyde (R02568, EC 4.1.2.13). Catalysed by fructose-bisphosphate aldolase, class II: fbaA.
* D-Glucose 1-phosphate <=> alpha-D-Glucose 6-phosphate (R00959, EC 5.4.2.2). Catalysed by phosphomannomutase / phosphoglucomutase: CSHOW_1055.
* L-Homoserine <=> O-Phospho-L-homoserine. ATP + L-Homoserine <=> ADP + O-Phospho-L-homoserine (R01771, EC 2.7.1.39). Catalysed by homoserine kinase: thrB (CSHOW_0382).
* O-Phospho-L-homoserine <=> L-Threonine. O-Phospho-L-homoserine + H2O <=> L-Threonine + Orthophosphate (R01466, EC 4.2.3.1). Catalysed by threonine synthase: thrC (CSHOW_0805).
* L-Homoserine <=> L-Aspartate 4-semialdehyde. L-Homoserine + NAD+ <=> L-Aspartate 4-semialdehyde + NADH + H+ (R01773, EC 1.1.1.3). Catalysed by homoserine dehydrogenase: hom (CSHOW_0211).
* L-Homoserine <=> L-Aspartate 4-semialdehyde. L-Homoserine + NADP+ <=> L-Aspartate 4-semialdehyde + NADPH + H+ (R01775, EC 1.1.1.3). Catalysed by homoserine dehydrogenase: hom.
* L-Homoserine <=> O-Succinyl-L-homoserine. Succinyl-CoA + L-Homoserine <=> CoA + O-Succinyl-L-homoserine (R01777, EC 2.3.1.46). Catalysed by homoserine O-acetyltransferase/O-succinyltransferase: metX (CSHOW_0820).
* Trimethylamine N-oxide <=> Trimethylamine. Trimethylamine + 2 Ferricytochrome c + H2O <=> Trimethylamine N-oxide + 2 Ferrocytochrome c + 2 H+ (R02560, EC 1.7.2.3). Catalysed by trimethylamine-N-oxide reductase (cytochrome c): CSHOW_0197, CSHOW_0327, CSHOW_1070, CSHOW_1264, CSHOW_1710.
* meso-2,6-Diaminoheptanedioate <=> L-Lysine. meso-2,6-Diaminoheptanedioate <=> L-Lysine + CO2 (R00451, EC 4.1.1.20). Catalysed by diaminopimelate decarboxylase: lysA (CSHOW_0266).
* L-Fuculose 1-phosphate <=> (S)-Lactaldehyde + Glycerone phosphate. L-Fuculose 1-phosphate <=> Glycerone phosphate + (S)-Lactaldehyde (R02262, EC 4.1.2.17). Catalysed by L-fuculose-phosphate aldolase: CSHOW_1166.
* D-Allose 6-phosphate <=> D-Allulose 6-phosphate (R09030, EC 5.3.1.6). Catalysed by ribose 5-phosphate isomerase B: rpiB.
* O-Phospho-L-serine <=> 3-Phosphonooxypyruvate. O-Phospho-L-serine + 2-Oxoglutarate <=> 3-Phosphonooxypyruvate + L-Glutamate (R04173, EC 2.6.1.52). Catalysed by phosphoserine aminotransferase: serC (CSHOW_0284).
* 2,3,4,5-Tetrahydrodipicolinate <=> (2S,4S)-4-Hydroxy-2,3,4,5-tetrahydrodipicolinate. 2,3,4,5-Tetrahydrodipicolinate + NAD+ + H2O <=> (2S,4S)-4-Hydroxy-2,3,4,5-tetrahydrodipicolinate + NADH + H+ (R04198, EC 1.17.1.8). Catalysed by 4-hydroxy-tetrahydrodipicolinate reductase: dapB (CSHOW_0203).
* 2,3,4,5-Tetrahydrodipicolinate <=> (2S,4S)-4-Hydroxy-2,3,4,5-tetrahydrodipicolinate. 2,3,4,5-Tetrahydrodipicolinate + NADP+ + H2O <=> (2S,4S)-4-Hydroxy-2,3,4,5-tetrahydrodipicolinate + NADPH + H+ (R04199, EC 1.17.1.8). Catalysed by 4-hydroxy-tetrahydrodipicolinate reductase: dapB.
* Chloroacetaldehyde <=> Chloroacetic acid. Chloroacetaldehyde + NAD+ + H2O <=> Chloroacetic acid + NADH + H+ (R05286, EC 1.2.1.3). Catalysed by aldehyde dehydrogenase (NAD+): aldB.
* trans-3-Chloroallyl aldehyde <=> trans-3-Chloroacrylic acid. trans-3-Chloroallyl aldehyde + H2O <=> trans-3-Chloroacrylic acid + 2 H+ (R05237, EC 1.2.1.3). Catalysed by aldehyde dehydrogenase (NAD+): aldB.
* cis-3-Chloroallyl aldehyde <=> cis-3-Chloroacrylic acid. cis-3-Chloroallyl aldehyde + H2O <=> cis-3-Chloroacrylic acid + 2 H+ (R05238, EC 1.2.1.3). Catalysed by aldehyde dehydrogenase (NAD+): aldB.

Modules complete in this genome:
* Pentose phosphate pathway, non-oxidative phase, fructose-6P => ribose-5P (M00007)
* Dissimilatory nitrate reduction, nitrate => ammonia (M00530)
* Phosphate acetyltransferase-acetate kinase pathway, acetyl-CoA => acetate (M00579)
